DF (cumbof/muODE): mevalonate pathway I
Organism: an organism or community that the file does not name
3 reactions and 2 genes.

reaction | equation | compartment | EC | gene rule | PMID
rxn00829_c0: ATP:(R)-5-diphosphomevalonate carboxy-lyase (adding ATP; isopentenyl-diphosphate-forming) | ATP + 5-diphosphomevalonate -> Phosphate + CO2 + ADP + Isopentenyldiphosphate | cytosol | 4.1.1.33 | CP102279_1_2894 or CP102279_1_970 | -
rxn00830_c0: Isopentenyl-diphosphate delta3-delta2-isomerase | Isopentenyldiphosphate <-> DMAPP | cytosol | 5.3.3.2 | - | -
rxn13773_c0: Isopentenyl phosphate isomerase | Isopentenyl phosphate <-> DMAP | cytosol | 5.3.3.2 | - | -

Genes: CP102279_1_2894, CP102279_1_970